A KEGG organism pathway
Organism: Stenotrophomonas sp. 169 (Prokaryotes > Bacteria > other Gammaproteobacteria > Stenotrophomonas)
Derived from the reference map by orthology, which does not show that the pathway is active here.
Only part of this genome's gene assignments is listed here.

[Reaction sequence 1 (genes listed for only part of it)]
Step 1: GTP => Formamidopyrimidine nucleoside triphosphate. GTP + H2O <=> Formamidopyrimidine nucleoside triphosphate (R00428, EC 3.5.4.16). Catalysed by GTP cyclohydrolase IA: folE (ICJ04_18020).
Step 2: Formamidopyrimidine nucleoside triphosphate => 2,5-Diaminopyrimidine nucleoside triphosphate. Formamidopyrimidine nucleoside triphosphate + H2O <=> 2,5-Diaminopyrimidine nucleoside triphosphate + Formate (R05046, EC 3.5.4.16). Catalysed by GTP cyclohydrolase IA: folE.
Step 3: 2,5-Diaminopyrimidine nucleoside triphosphate <=> 2,5-Diamino-6-(5'-triphosphoryl-3',4'-trihydroxy-2'-oxopentyl)-amino-4-oxopyrimidine (R05048, EC 3.5.4.16). Catalysed by GTP cyclohydrolase IA: folE.
Step 4: 2,5-Diamino-6-(5'-triphosphoryl-3',4'-trihydroxy-2'-oxopentyl)-amino-4-oxopyrimidine => 7,8-Dihydroneopterin 3'-triphosphate. 7,8-Dihydroneopterin 3'-triphosphate + H2O <=> 2,5-Diamino-6-(5'-triphosphoryl-3',4'-trihydroxy-2'-oxopentyl)-amino-4-oxopyrimidine (R04639, EC 3.5.4.16). Catalysed by GTP cyclohydrolase IA: folE.
Step 5: 7,8-Dihydroneopterin 3'-triphosphate => Dihydroneopterin phosphate. Reaction R04638.
Step 6: Dihydroneopterin phosphate => 7,8-Dihydroneopterin. Reaction R04621.
* Alternative to steps 5-6: 7,8-Dihydroneopterin 3'-triphosphate => 7,8-Dihydroneopterin. 7,8-Dihydroneopterin 3'-triphosphate + 3 H2O <=> 7,8-Dihydroneopterin + 3 Orthophosphate (R04620, EC 3.1.3.1). Catalysed by alkaline phosphatase: ICJ04_06295.
Step 7: 7,8-Dihydroneopterin => 6-(Hydroxymethyl)-7,8-dihydropterin. 7,8-Dihydroneopterin <=> Glycolaldehyde + 6-(Hydroxymethyl)-7,8-dihydropterin (R03504, EC 4.1.2.25). Catalysed by 7,8-dihydroneopterin aldolase/epimerase/oxygenase: folB (ICJ04_01780).
Step 8: 6-(Hydroxymethyl)-7,8-dihydropterin => 6-Hydroxymethyl-7,8-dihydropterin diphosphate. ATP + 6-(Hydroxymethyl)-7,8-dihydropterin <=> AMP + 6-Hydroxymethyl-7,8-dihydropterin diphosphate (R03503, EC 2.7.6.3). Catalysed by 2-amino-4-hydroxy-6-hydroxymethyldihydropteridine diphosphokinase: folK (ICJ04_03475), folK (ICJ04_11455).
Step 9: From the product of step 7: 6-(Hydroxymethyl)-7,8-dihydropterin => Dihydropteroate. 6-(Hydroxymethyl)-7,8-dihydropterin + 4-Aminobenzoate <=> Dihydropteroate + H2O (R03066, EC 2.5.1.15). Catalysed by dihydropteroate synthase: folP (ICJ04_11665).
Step 10: From the product of step 8: 6-Hydroxymethyl-7,8-dihydropterin diphosphate => Dihydropteroate. 6-Hydroxymethyl-7,8-dihydropterin diphosphate + 4-Aminobenzoate <=> Diphosphate + Dihydropteroate (R03067, EC 2.5.1.15). Catalysed by dihydropteroate synthase: folP.
Step 11: Dihydropteroate => Dihydrofolate. ATP + Dihydropteroate + L-Glutamate <=> ADP + Orthophosphate + Dihydrofolate (R02237, EC 6.3.2.12, 6.3.2.17). Catalysed by dihydrofolate synthase / folylpolyglutamate synthase: folC (ICJ04_14600).
Step 12: Dihydrofolate <=> Tetrahydrofolate. Tetrahydrofolate + NAD+ <=> Dihydrofolate + NADH + H+ (R00936, EC 1.5.1.3). Catalysed by dihydrofolate reductase: ICJ04_03195. Alternatively: Tetrahydrofolate + NADP+ <=> Dihydrofolate + NADPH + H+ (R00939, EC 1.5.1.3). Catalysed by dihydrofolate reductase: ICJ04_03195.

[Reaction sequence 2]
Step 1: GTP => Formamidopyrimidine nucleoside triphosphate. Reaction R00428 (folE), as in step 1 of reaction sequence 1.
Step 2: Formamidopyrimidine nucleoside triphosphate => 2,5-Diaminopyrimidine nucleoside triphosphate. Reaction R05046 (folE), as in step 2 of reaction sequence 1.
Step 3: 2,5-Diaminopyrimidine nucleoside triphosphate => 2,5-Diamino-6-(5'-triphosphoryl-3',4'-trihydroxy-2'-oxopentyl)-amino-4-oxopyrimidine. Reaction R05048 (folE), as in step 3 of reaction sequence 1.
Step 4: 2,5-Diamino-6-(5'-triphosphoryl-3',4'-trihydroxy-2'-oxopentyl)-amino-4-oxopyrimidine => 7,8-Dihydroneopterin 3'-triphosphate. Reaction R04639 (folE), as in step 4 of reaction sequence 1.
Step 5: 7,8-Dihydroneopterin 3'-triphosphate => 6-Carboxy-5,6,7,8-tetrahydropterin. 7,8-Dihydroneopterin 3'-triphosphate + H2O <=> 6-Carboxy-5,6,7,8-tetrahydropterin + Acetaldehyde + Triphosphate (R09959, EC 4.1.2.50). Catalysed by 6-pyruvoyltetrahydropterin/6-carboxytetrahydropterin synthase: queD (ICJ04_02370).
Step 6: 6-Carboxy-5,6,7,8-tetrahydropterin => 7-Carboxy-7-carbaguanine. 6-Carboxy-5,6,7,8-tetrahydropterin <=> 7-Carboxy-7-carbaguanine + Ammonia (R10002, EC 4.3.99.3). Catalysed by 7-carboxy-7-deazaguanine synthase: queE (ICJ04_13460).
Step 7: 7-Carboxy-7-carbaguanine => 7-Cyano-7-carbaguanine. 2 ATP + Ammonia + 7-Carboxy-7-carbaguanine <=> 2 AMP + 2 Diphosphate + 7-Cyano-7-carbaguanine (R09978, EC 6.3.4.20). Catalysed by 7-cyano-7-deazaguanine synthase: queC (ICJ04_13455).
Step 8: 7-Cyano-7-carbaguanine => 7-Aminomethyl-7-carbaguanine. 7-Aminomethyl-7-carbaguanine + 2 NADP+ <=> 7-Cyano-7-carbaguanine + 2 NADPH + 2 H+ (R07605, EC 1.7.1.13). Catalysed by 7-cyano-7-deazaguanine reductase: queF (ICJ04_16395).

[Reaction sequence 3 (genes listed for only part of it)]
Step 1: GTP => (8S)-3',8-Cyclo-7,8-dihydroguanosine 5'-triphosphate. GTP + S-Adenosyl-L-methionine + Reduced acceptor <=> (8S)-3',8-Cyclo-7,8-dihydroguanosine 5'-triphosphate + 5'-Deoxyadenosine + L-Methionine + Acceptor (R09394, EC 4.1.99.22). Catalysed by GTP 3',8-cyclase: moaA (ICJ04_08835).
Step 2: (8S)-3',8-Cyclo-7,8-dihydroguanosine 5'-triphosphate => Precursor Z. (8S)-3',8-Cyclo-7,8-dihydroguanosine 5'-triphosphate + H2O <=> Precursor Z + Diphosphate (R11372, EC 4.6.1.17). Catalysed by cyclic pyranopterin monophosphate synthase: ICJ04_08840.
Step 3: Precursor Z => Molybdopterin. Precursor Z + 2 Thiocarboxy-[sulfur-carrier protein] <=> Molybdopterin + 2 Sulfur-carrier protein (R09395, EC 2.8.1.12). Catalysed by molybdopterin synthase catalytic subunit: ICJ04_08855.
Step 4: Molybdopterin => Adenylated molybdopterin. Reaction R09726.
Step 5: Adenylated molybdopterin => Molybdoenzyme molybdenum cofactor. Adenylated molybdopterin + Molybdate <=> Molybdoenzyme molybdenum cofactor + AMP + H2O (R09735, EC 2.10.1.1). Catalysed by molybdopterin molybdotransferase: ICJ04_08845.

[Further reactions]
* GTP => 2,5-Diamino-6-(5-phospho-D-ribosylamino)pyrimidin-4(3H)-one. GTP + 4 H2O <=> Formate + 2,5-Diamino-6-(5-phospho-D-ribosylamino)pyrimidin-4(3H)-one + 2 Orthophosphate (R00425, EC 3.5.4.25). Catalysed by GTP cyclohydrolase II: ribA (ICJ04_15785); 3,4-dihydroxy 2-butanone 4-phosphate synthase / GTP cyclohydrolase II: ribB (ICJ04_02860).
* 7,8-Dihydroneopterin 3'-triphosphate => 6-Pyruvoyltetrahydropterin. 7,8-Dihydroneopterin 3'-triphosphate <=> 6-Pyruvoyltetrahydropterin + Triphosphate (R04286, EC 4.2.3.12). Catalysed by 6-pyruvoyltetrahydropterin/6-carboxytetrahydropterin synthase: queD.
* 7,8-Dihydroneopterin => 7,8-Dihydroxanthopterin. 7,8-Dihydroneopterin + Oxygen <=> 7,8-Dihydroxanthopterin + Formate + Glycolaldehyde (R11037, EC 1.13.11.81). Catalysed by 7,8-dihydroneopterin aldolase/epimerase/oxygenase: folB.
* 7,8-Dihydroneopterin <=> 7,8-Dihydromonapterin (R11073, EC 5.1.99.8). Catalysed by 7,8-dihydroneopterin aldolase/epimerase/oxygenase: folB.
* Dihydrofolate <=> Folate. Dihydrofolate + NAD+ <=> Folate + NADH + H+ (R02235, EC 1.5.1.3). Catalysed by dihydrofolate reductase: ICJ04_03195.
* Folate => Tetrahydrofolate. Tetrahydrofolate + 2 NAD+ <=> Folate + 2 NADH + 2 H+ (R00937, EC 1.5.1.3). Catalysed by dihydrofolate reductase: ICJ04_03195.
* Tetrahydrofolate <=> THF-L-glutamate. ATP + Tetrahydrofolate + L-Glutamate <=> ADP + Orthophosphate + THF-L-glutamate (R00942, EC 6.3.2.17). Catalysed by dihydrofolate synthase / folylpolyglutamate synthase: folC.
* Folate => Tetrahydrofolate. Tetrahydrofolate + 2 NADP+ <=> Folate + 2 NADPH + 2 H+ (R00940, EC 1.5.1.3). Catalysed by dihydrofolate reductase: ICJ04_03195.
* Dihydrofolate <=> Folate. Dihydrofolate + NADP+ <=> Folate + NADPH + H+ (R02236, EC 1.5.1.3). Catalysed by dihydrofolate reductase: ICJ04_03195.
* Tetrahydrobiopterin => 4a-Hydroxytetrahydrobiopterin. L-Phenylalanine + Tetrahydrobiopterin + Oxygen <=> L-Tyrosine + 4a-Hydroxytetrahydrobiopterin (R07211, EC 1.14.16.1). Catalysed by phenylalanine-4-hydroxylase: ICJ04_00230.
* 4a-Hydroxytetrahydrobiopterin => Dihydrobiopterin. 4a-Hydroxytetrahydrobiopterin <=> Dihydrobiopterin + H2O (R04734, EC 4.2.1.96). Catalysed by 4a-hydroxytetrahydrobiopterin dehydratase: ICJ04_07290.
* 7,8-Dihydrobiopterin => Tetrahydrobiopterin. Tetrahydrobiopterin + NADP+ <=> 7,8-Dihydrobiopterin + NADPH + H+ (R11765, EC 1.5.1.3, 1.5.1.33). Catalysed by dihydrofolate reductase: ICJ04_03195; pteridine reductase: ICJ04_03480.
* Biopterin => Tetrahydrobiopterin. Tetrahydrobiopterin + 2 NADP+ <=> Biopterin + 2 NADPH + 2 H+ (R01812, EC 1.5.1.33). Catalysed by pteridine reductase: ICJ04_03480.
* Biopterin => 7,8-Dihydrobiopterin. 7,8-Dihydrobiopterin + NADP+ <=> Biopterin + NADPH + H+ (R12644, EC 1.5.1.33). Catalysed by pteridine reductase: ICJ04_03480.
* Chorismate => 4-Amino-4-deoxychorismate. Chorismate + 2 L-Glutamine + H2O <=> 4-Amino-4-deoxychorismate + 2 L-Glutamate + Ammonia (R12939, EC 2.6.1.123). Catalysed by 4-amino-4-deoxychorismate synthase (2-amino-4-deoxychorismate-forming) component I: ICJ04_14070.
* THF-polyglutamate <=> THF-polyglutamate. ATP + THF-polyglutamate(n) + L-Glutamate <=> ADP + Orthophosphate + THF-polyglutamate(n+1) (R04241, EC 6.3.2.17). Catalysed by dihydrofolate synthase / folylpolyglutamate synthase: folC.

This pathway is Folate biosynthesis - Stenotrophomonas sp. 169.
KEGG pathway steq00790
Class: Metabolism > Metabolism of cofactors and vitamins

[Modules complete in this genome]
* Tetrahydrofolate biosynthesis, GTP => THF (M00126)
* PreQ1 biosynthesis, GTP => 7-Aminomethyl-7-deazaguanine (M00988)
